EMBL GEMs Atlantibacter hermannii NBRC 105704: Aromatic Acid Breakdown
Organism: Atlantibacter hermannii NBRC 105704
3 reactions and 11 genes.
The model file names no subsystems; reactions are grouped by the subsystem or pathway that their identifiers have in BiGG, VMH, KEGG or MetaCyc, so a group may be only a fragment of its pathway.

- H+ [periplasm] + 3 Hydroxyphenylacetic acid [periplasm] => H+ [cytosol] + 3 Hydroxyphenylacetic acid [cytosol]. HPA permease, encoded by I6G45_RS13535 or WP_085949490.1.
- H+ + NADH + O2 + 3 Hydroxyphenylacetic acid => H2O + NAD+ + 3-4-Dihydroxyphenylacetate in the cytosol. HPA monooxygenase (EC 1.14.14.9), encoded by thiD and thiM.
- Phenylacetic acid [extracellular space] <=> Phenylacetic acid [periplasm]. Phenylacetic acid transport via outer membrane porin, encoded by I6G45_RS02515 or mak or ompC or phoE or I6G45_RS10165 or I6G45_RS12475 or I6G45_RS13560.